One subsystem of SRR9274743.asm1 (Gibbons-Lab/2021_microbiome_course_data), a genome-scale metabolic model of an organism or community that the file does not name: 11 reactions and 7 genes.
The model file names no subsystems; reactions are grouped by the subsystem or pathway that their identifiers have in BiGG, VMH, KEGG or MetaCyc, so a group may be only a fragment of its pathway.

1. DGTP:pyruvate 2-O-phosphotransferase, cytosol, EC 2.7.1.40
   DGDP + H+ + Phosphoenolpyruvate → DGTP + Pyruvate  (cytosol)
   Genes: k141_143_70
   Rhea 30791, 30792; KEGG R01858; MetaNetX MNXR95613

2. ANTDR
   ATP + Reduced FMN → DATP + FMN C17H19N4O9P + H2O  (cytosol)
   Genes: k141_619_38

3. AP3S
   ADP + ATP + 4 H+ → P1,P3-Bis(5-adenosyl) triphosphate + Diphosphate  (cytosol)
   Genes: k141_531_23

4. TPHAP
   H2O + P1,P3-Bis(5-adenosyl) triphosphate → ADP + AMP + 5 H+  (cytosol)

5. ATAH_1
   Allantoate + H2O ⇌ (-)-Ureidoglycolate + Urea  (cytosol)

6. Deoxyguanosine kinase, EC 2.7.1.113, 2.7.1.145, 2.7.1.74
   ATP + Deoxyguanosine → ADP + DGMP + H+  (cytosol)
   Genes: k141_619_28
   Rhea 19201, 19202; KEGG R01967; MetaNetX MNXR97323

7. GDPDPKE
   ATP + GTP + 6 H+ → AMP + PppGpp  (cytosol)
   Genes: k141_924_17

8. PPGPPDPE
   H2O + PppGpp → GTP + 7 H+ + Diphosphate  (cytosol)
   Genes: k141_924_17

9. Nucleoside diphosphate kinase  ATPIDP, EC 2.7.4.6
   ATP + IDP ⇌ ADP + ITP  (cytosol)
   Genes: k141_619_66 or k141_866_13
   Rhea 30347, 30348; KEGG R00722; MetaNetX MNXR101941

10. RNTR2_2
   Reduced FMN + GTP → DGTP + FMN C17H19N4O9P + H2O  (cytosol)
   Genes: k141_619_38

11. DATP:pyruvate O2-phosphotransferase Purine metabolism EC:2.7.1.40
   DADP + H+ + Phosphoenolpyruvate → DATP + Pyruvate  (cytosol)
   Genes: k141_143_70
   Rhea 30727, 30728; KEGG R01138; MetaNetX MNXR97145

Genes: k141_143_70, k141_619_38, k141_531_23, k141_619_28, k141_924_17, k141_619_66, k141_866_13

Subsystem: Purine metabolism